One subsystem of AGORA2 Salmonella enterica subsp enterica serovar Agona str 14 E 05, a genome-scale metabolic model of Salmonella enterica subsp enterica serovar Agona str 14 E 05, version 2.01: 83 reactions and 67 genes.

reaction | equation | compartment | EC | gene rule | PMID
2,3-Cyclic UMP 3-nucleotidohydrolase | 2,3-cyclic UMP(1-) + H2O -> 3-UMP(2-) + H+ | cytosol | 3.1.4.16 | WP_000589380.1 or SA14_RS27005 | -
2,3-Cyclic CMP 3-nucleotidohydrolase | 2,3-Cyclic CMP + H2O -> 3-cmp + H+ | cytosol | 3.1.4.16 | SA14_RS27005 or WP_000589380.1 | -
2,3-Cyclic AMP 3-nucleotidohydrolase | 2,3-Cyclic AMP + H2O -> 3-AMP(2-) + H+ | cytosol | 3.1.4.16 | WP_000589380.1 or SA14_RS27005 | -
2,3-Cyclic GMP 3-nucleotidohydrolase | 2,3-Cyclic GMP + H2O -> 3-GMP + H+ | cytosol | 3.1.4.16 | WP_000589380.1 or SA14_RS27005 | -
Adenylate Kinase | AMP + ATP <-> 2 ADP | cytosol | 2.7.4.3 | 1265659.3.3005_17.peg | -
adenylate kinase (Inorganic triphosphate) | AMP + triphosphate(5-) <-> ADP + Diphosphate | cytosol | 2.7.4.3 | SA14_RS20440 or WP_001220237.1 | -
Adentylate Kinase (GTP) | AMP + GTP <-> ADP + GDP | cytosol | 2.7.4.10, 2.7.4.4 | 1265659.3.3005_17.peg | -
Adenylate Cyclase | ATP -> 3,5-cyclic AMP(1-) + Diphosphate | cytosol | 4.6.1.1 | (WP_000281716.1 or SA14_RS25740 or SA14_RS13805) or (WP_000281716.1 or SA14_RS13805 or SA14_RS25740) | -
3, 5-Cyclic-Nucleotide Phosphodiesterase | 3,5-cyclic AMP(1-) + H2O -> AMP + H+ | cytosol | 3.1.4.17, 3.1.4.53 | SA14_RS10605 | -
ADPribose Diphosphatase | ADPribose + H2O -> AMP + 2 H+ + alpha-D-Ribose 5-phosphate | cytosol | 3.6.1.13 | SA14_RS10615 | -
AMP nucleosidase | AMP + H2O -> Adenine + alpha-D-Ribose 5-phosphate | cytosol | 3.2.2.4 | WP_000428200.1 or SA14_RS24240 | -
Purine-Nucleoside Phosphorylase (Adenosine) | Adenosine + phosphate <-> Adenine + alpha-D-Ribose 1-phosphate | cytosol | 2.4.2.1 | SA14_RS16175 or SA14_RS16815 or (WP_000224864.1 or WP_001119748.1) | -
Purine-Nucleoside Phosphorylase (Xanthosine) | phosphate + xanthosine <-> alpha-D-Ribose 1-phosphate + Xanthine | cytosol | 2.4.2.-, 2.4.2.1 | SA14_RS16175 or SA14_RS16815 or (WP_001119748.1 or WP_000224864.1) | -
Ap4A hydrolase | P(1),P(4)-bis(5-adenosyl) tetraphosphate(4-) + H2O -> 2 ADP + 2 H+ | cytosol | 3.6.1.41 | SA14_RS10825 | -
3, 5-Bisphosphate Nucleotidase | H2O + adenosine 3,5-bismonophosphate(4-) -> AMP + phosphate | cytosol | 3.1.3.7, 3.1.3.97 | SA14_RS27000 | -
3,5-Cyclic-nucleotide 5-nucleotidohydrolase | 3,5-Cyclic nucleotide + H2O <-> Nucleoside 5-phosphate | cytosol | - | SA14_RS10605 | -
ATPcytidine 5-Phosphotransferase | ATP + Cytidine -> ADP + CMP + H+ | cytosol | 2.7.1.213, 2.7.1.48 | SA14_RS23635 or WP_000132082.1 or (SA14_RS09600 or WP_000806795.1) | -
cytidine kinase (GTP) | Cytidine + GTP -> CMP + GDP + H+ | cytosol | 2.7.1.213, 2.7.1.48 | SA14_RS23635 or WP_000132082.1 or (SA14_RS09600 or WP_000806795.1) | -
Cytidylate Kinase (CMP) | ATP + CMP <-> ADP + CDP | cytosol | 2.7.4.14, 2.7.4.25 | WP_000125007.1 or SA14_RS21660 | -
adenylate kinase (CTP) | AMP + CTP <-> ADP + CDP | cytosol | - | 1265659.3.3005_17.peg | -
Nucleoside-Diphosphate Kinase (ATP:CDP) | ATP + CDP <-> ADP + CTP | cytosol | 2.7.4.6 | SA14_RS17335 or WP_000963846.1 | -
dCTP deaminase | CTP + H2O + H+ -> Ammonium + UTP | cytosol | 3.5.4.13 | SA14_RS23640 or WP_001234783.1 | -
CTP Synthase (NH3) | ATP + Ammonium + UTP -> ADP + CTP + 2 H+ + phosphate | cytosol | 6.3.4.2 | SA14_RS09445 or (WP_000207646.1 or SA14_RS14200) | -
ribonucleoside-triphosphate reductase (CTP) | CTP + Reduced thioredoxin -> dCTP + H2O + Oxidized thioredoxin | cytosol | 1.17.4.2 | SA14_RS26765 | -
adenylate kinase (dCTP) | AMP + dCTP <-> ADP + dCDP | cytosol | - | 1265659.3.3005_17.peg | -
Cytidylate Kinase (dCMP) | ATP + dCMP <-> ADP + dCDP | cytosol | 2.7.4.13, 2.7.4.14, 2.7.4.25 | SA14_RS21660 or WP_000125007.1 | -
Nucleoside-Diphosphate Kinase (ATP:dCDP) | ATP + dCDP <-> ADP + dCTP | cytosol | 2.7.4.6 | SA14_RS17335 or WP_000963846.1 | -
dCTP deaminase | dCTP + H2O + H+ -> dUTP + Ammonium | cytosol | 3.5.4.13 | WP_001234783.1 or SA14_RS23640 | -
adenylate kinase (dUTP) | AMP + dUTP <-> ADP + dUDP | cytosol | - | 1265659.3.3005_17.peg | -
Nucleoside-Diphosphate Kinase (ATP:dUDP) | ATP + dUDP <-> ADP + dUTP | cytosol | 2.7.4.6 | SA14_RS17335 or WP_000963846.1 | -
ATP:dUMP Phosphotransferase | ATP + dUMP <-> ADP + dUDP | cytosol | 3.2.1.18 | WP_000046966.1 or SA14_RS12605 | -
UTPcytidine 5-phosphotransferase | Cytidine + UTP -> CMP + H+ + UDP | cytosol | 2.7.1.48 | SA14_RS23635 or WP_000132082.1 or (SA14_RS09600 or WP_000806795.1) | -
Nucleoside-Diphosphate Kinase (ATP:UDP) | ATP + UDP <-> ADP + UTP | cytosol | 2.7.4.6 | 1265659.3.2326_16.peg | -
ribonucleoside-triphosphate reductase (UTP) | Reduced thioredoxin + UTP -> dUTP + H2O + Oxidized thioredoxin | cytosol | 1.17.4.2 | SA14_RS26765 | -
Uridine triphosphate:AMP phosphotransferase | AMP + UTP <-> ADP + UDP | cytosol | 2.7.4.10 | 1265659.3.3005_17.peg | -
Ribonucleoside-Diphosphate Reductase (CDP) | CDP + Reduced thioredoxin -> dCDP + H2O + Oxidized thioredoxin | cytosol | 1.17.4.1 | SA14_RS15660 or (SA14_RS07040 and SA14_RS07045 and SA14_RS07035) or SA14_RS15665 | -
Deoxyguanylate Kinase (dGMP:ATP) | ATP + dGMP <-> ADP + dGDP | cytosol | 2.7.4.12, 2.7.4.13, 2.7.4.8 | (SA14_RS12605 or WP_000046966.1) or (WP_000046966.1 or SA14_RS12605) | -
adenylate kinase (dGTP) | AMP + dGTP <-> ADP + dGDP | cytosol | - | 1265659.3.3005_17.peg | -
Nucleoside-Diphosphate Kinase (ATP:dGDP) | ATP + dGDP <-> ADP + dGTP | cytosol | 2.7.4.6 | SA14_RS17335 or WP_000963846.1 | -
Deoxyuridine Kinase (ATP:Deoxyuridine) | ATP + Deoxyuridine -> ADP + dUMP + H+ | cytosol | 2.7.1.145, 2.7.1.21 | (WP_000068097.1 or SA14_RS18845) or WP_001173663.1 | -
Thymidylate Synthase | dUMP + 5,10-Methylenetetrahydrofolate -> 7,8-Dihydrofolate + dTMP | cytosol | 2.1.1.45 | 1265659.3.614_20.peg | -
DTMP Kinase | ATP + dTMP -> ADP + dTDP | cytosol | 2.7.4.12, 2.7.4.13, 2.7.4.9 | WP_000535396.1 or SA14_RS22735 | -
adenylate kinase (dTTP) | AMP + dTTP <-> ADP + dTDP | cytosol | - | 1265659.3.3005_17.peg | -
Nucleoside-Diphosphate Kinase (ATP:dTDP) | ATP + dTDP <-> ADP + dTTP | cytosol | 2.7.4.6 | SA14_RS17335 or WP_000963846.1 | -
Deoxyuridine Phosphorylase | Deoxyuridine + phosphate <-> 2-Deoxy-D-ribose 1-phosphate + uracil | cytosol | 2.4.2.1, 2.4.2.2, 2.4.2.3, 2.4.2.4 | SA14_RS16175 or (WP_000224864.1 or WP_001119748.1) | -
guanosine-5-triphosphate,3-diphosphate diphosphatase | Guanosine 3-diphosphate 5-triphosphate + H2O -> H+ + phosphate + Guanosine 3,5-bis(diphosphate) | cytosol | 3.6.1.40 | SA14_RS25845 or WP_001089447.1 | -
guanosine-3,5-bis(diphosphate) 3-diphosphatase | H2O + Guanosine 3,5-bis(diphosphate) -> GDP + Diphosphate | cytosol | 3.1.7.2 | SA14_RS09500 or SA14_RS12595 | -
Inosine hydrolase | H2O + Inosine -> Hypoxanthine + D-ribose | cytosol | 3.2.2.8 | SA14_RS15785 | -
Nucleoside-Diphosphate Kinase (ATP:GDP) | ATP + GDP <-> ADP + GTP | cytosol | 2.7.4.6 | SA14_RS17335 or WP_000963846.1 | -
Nucleoside-Diphosphate Kinase (ATP:DIDP) | ATP + dIDP <-> ADP + dITP(4-) | cytosol | 2.7.4.6 | WP_000963846.1 | -
ATP:nucleoside-phosphate phosphotransferase | ATP + Nucleoside phosphate <-> ADP + Nucleoside diphosphate | cytosol | - | SA14_RS12605 or WP_000046966.1 | -
5-Nucleotidase (dAMP) | dAMP(2-) + H2O -> 2-deoxyadenosine + phosphate | cytosol | 3.1.3.5, 3.1.3.89 | SA14_RS15870 or SA14_RS20410 or SA14_RS25250 | -
Deoxyadenosine Deaminase | 2-deoxyadenosine + H2O + H+ -> Deoxyinosine + Ammonium | cytosol | 3.5.4.4 | SA14_RS11410 or WP_000565565.1 | -
5-Nucleotidase (AMP) | AMP + H2O -> Adenosine + phosphate | cytosol | 3.1.3.5 | SA14_RS20410 or SA14_RS25250 or SA14_RS15870 | -
Adenosine Kinase | Adenosine + ATP -> ADP + AMP + H+ | cytosol | 2.7.1.20, 2.7.1.74 | SA14_RS11090 or WP_001270913.1 | -
5-Nucleotidase (dGMP) | dGMP + H2O -> Deoxyguanosine + phosphate | cytosol | 3.1.3.5, 3.1.3.89 | SA14_RS15870 or SA14_RS25250 or SA14_RS20410 | -
3, 5-Cyclic-Nucleotide Phosphodiesterase | 3,5-cyclic GMP(1-) + H2O -> GMP + H+ | cytosol | 3.1.4.17, 3.1.4.35 | SA14_RS10605 | -
Guanylate Kinase (GMP:ATP) | ATP + GMP <-> ADP + GDP | cytosol | 2.7.4.8 | (SA14_RS12605 or WP_000046966.1) or (SA14_RS12605 or WP_000046966.1) | -
guanylate kinase (GMPdATP) | dATP + GMP <-> dADP + GDP | cytosol | 2.7.4.8 | WP_000046966.1 or SA14_RS12605 | -
adenylate kinase (dATP) | AMP + dATP <-> ADP + dADP | cytosol | - | 1265659.3.3005_17.peg | -
Nucleoside-Diphosphate Kinase (ATP:dADP) | ATP + dADP <-> ADP + dATP | cytosol | 2.7.4.6 | SA14_RS17335 or WP_000963846.1 | -
ATP:AMP Phosphotransferase Ec:2.7.4.11 | ATP + dAMP(2-) <-> ADP + dADP | cytosol | 2.7.4.11 | SA14_RS20440 or WP_001220237.1 | -
GMP Reductase | GMP + 2 H+ + NADPH -> IMP + NADP+ + Ammonium | cytosol | 1.7.1.7 | 1265659.3.937.peg | -
Adenylosuccinate Synthase | L-aspartate + GTP + IMP -> N6-(1,2-Dicarboxyethyl)-AMP + GDP + 2 H+ + phosphate | cytosol | 6.3.4.4 | 1265659.3.4526.peg | -
IMP Dehydrogenase | H2O + IMP + NAD+ -> H+ + NADH + Xanthosine 5-phosphate | cytosol | 1.1.1.205 | 1265659.3.2308_19.peg | -
GMP Synthase | ATP + L-glutamine + H2O + Xanthosine 5-phosphate -> AMP + L-glutamate + GMP + 2 H+ + Diphosphate | cytosol | 6.3.5.2 | 1265659.3.2309_17.peg | -
5-Nucleotidase (GMP) | GMP + H2O -> Guanosine + phosphate | cytosol | 3.1.3.5 | SA14_RS20410 or SA14_RS25250 or SA14_RS15870 | -
Guanosine ribohydrolase | Guanosine + H2O -> Guanine + D-ribose | cytosol | 3.2.2.1 | SA14_RS15785 | -
guanosine kinase | ATP + Guanosine -> ADP + GMP + H+ | cytosol | 2.7.1.73 | SA14_RS20425 | -
Guanosine Aminohydrolase | Guanosine + H2O + H+ <-> Ammonium + xanthosine | cytosol | 3.5.4.15 | SA14_RS23855 | -
Xanthosine hydrolase | H2O + xanthosine -> D-ribose + Xanthine | cytosol | 3.2.2.8 | SA14_RS15785 | -
5-Nucleotidase (XMP) | H2O + Xanthosine 5-phosphate -> phosphate + xanthosine | cytosol | 3.1.3.5 | SA14_RS15870 or SA14_RS25250 or SA14_RS20410 | -
Ribonucleoside-Diphosphate Reductase (ADP) | ADP + Reduced thioredoxin -> dADP + H2O + Oxidized thioredoxin | cytosol | 1.17.4.1 | SA14_RS15660 or (SA14_RS07035 and SA14_RS07045 and SA14_RS07040) or SA14_RS15665 | -
Ribonucleoside-Diphosphate Reductase (GDP) | GDP + Reduced thioredoxin -> dGDP + H2O + Oxidized thioredoxin | cytosol | 1.17.4.1 | SA14_RS15660 or (SA14_RS07045 and SA14_RS07035 and SA14_RS07040) or SA14_RS15665 | -
Ribonucleoside-Diphosphate Reductase (UDP) | Reduced thioredoxin + UDP -> dUDP + H2O + Oxidized thioredoxin | cytosol | 1.17.4.1 | SA14_RS15660 or (SA14_RS07040 and SA14_RS07035 and SA14_RS07045) or SA14_RS15665 | -
ribonucleoside-triphosphate reductase (ATP) | ATP + Reduced thioredoxin -> dATP + H2O + Oxidized thioredoxin | cytosol | 1.17.4.2 | SA14_RS26765 | -
ribonucleoside-triphosphate reductase (GTP) | GTP + Reduced thioredoxin -> dGTP + H2O + Oxidized thioredoxin | cytosol | 1.17.4.2 | SA14_RS26765 | -
Sulfate Adenylyltransferase | ATP + H+ + sulfate -> 5-adenylyl sulfate(2-) + Diphosphate | cytosol | 2.7.7.4 | 1265659.3.525_9.peg or 1265659.3.526_10.peg | -
Adenylyl-Sulfate Kinase | 5-adenylyl sulfate(2-) + ATP -> ADP + H+ + Phosphoadenosine phosphosulfate | cytosol | 2.7.1.25 | 1265659.3.524.peg | -
Thymidine Kinase (ATP:Thymidine) | ATP + Thymidine -> ADP + dTMP + H+ | cytosol | 2.7.1.145, 2.7.1.21 | (WP_000068097.1 or SA14_RS18845) or WP_001173663.1 | -
UMP Kinase | ATP + UMP <-> ADP + UDP | cytosol | 2.7.4.14, 2.7.4.22, 2.7.4.4 | (WP_001220237.1 or SA14_RS20440) or (SA14_RS12605 or WP_000046966.1) | -
ITPcytidine 5-phosphotransferase | Cytidine + ITP(3-) -> CMP + H+ + IDP(3-) | cytosol | 2.7.4.14 | (WP_000125007.1 or SA14_RS21660) or (WP_000806795.1 or SA14_RS09600) | -
Nucleoside-Diphosphate Kinase (ATP:IDP) | ATP + IDP(3-) <-> ADP + ITP(3-) | cytosol | 2.7.4.6 | SA14_RS17335 or WP_000963846.1 | -

Subsystem: Nucleotide interconversion